# Biosynthesis of secondary metabolites - Leucobacter sp. HNU
KEGG pathway leuc01110
Organism: Leucobacter sp. HNU (Prokaryotes > Bacteria > Actinomycetota > Leucobacter)
Derived from the reference map by orthology, which does not show that the pathway is active here.
Only part of this genome's gene assignments is listed here.
Class: Pathway map

Valine/isoleucine biosynthesis, pyruvate => valine / 2-oxobutanoate => isoleucine (module M00019, complete in this genome):
1) Pyruvate <=> (S)-2-Acetolactate. (S)-2-Acetolactate + CO2 <=> 2 Pyruvate (R00226, EC 2.2.1.6). Catalysed by acetolactate synthase I/III small subunit: ilvN (AB3K78_08220).
2) (S)-2-Acetolactate <=> 3-Hydroxy-3-methyl-2-oxobutanoic acid (R05071, EC 1.1.1.86). Catalysed by ketol-acid reductoisomerase: ilvC (AB3K78_08215).
3) 3-Hydroxy-3-methyl-2-oxobutanoic acid <=> (R)-2,3-Dihydroxy-3-methylbutanoate. (R)-2,3-Dihydroxy-3-methylbutanoate + NADP+ <=> 3-Hydroxy-3-methyl-2-oxobutanoic acid + NADPH + H+ (R04440, EC 1.1.1.86). Catalysed by ketol-acid reductoisomerase: ilvC.
  Alternative to steps 2-3: (S)-2-Acetolactate => (R)-2,3-Dihydroxy-3-methylbutanoate. (R)-2,3-Dihydroxy-3-methylbutanoate + NADP+ <=> (S)-2-Acetolactate + NADPH + H+ (R04439, EC 1.1.1.86). Catalysed by ketol-acid reductoisomerase: ilvC.
4) (R)-2,3-Dihydroxy-3-methylbutanoate <=> 3-Methyl-2-oxobutanoic acid. (R)-2,3-Dihydroxy-3-methylbutanoate <=> 3-Methyl-2-oxobutanoic acid + H2O (R04441, EC 4.2.1.9). Catalysed by dihydroxy-acid dehydratase: ilvD (AB3K78_08230), ilvD (AB3K78_11240).
5) 3-Methyl-2-oxobutanoic acid <=> L-Valine. Reaction R01214.
6) New starting compound: 2-Oxobutanoate <=> (S)-2-Aceto-2-hydroxybutanoate. Pyruvate + 2-Oxobutanoate <=> (S)-2-Aceto-2-hydroxybutanoate + CO2 (R08648, EC 2.2.1.6). Catalysed by acetolactate synthase I/III small subunit: ilvN.
7) (S)-2-Aceto-2-hydroxybutanoate <=> (R)-3-Hydroxy-3-methyl-2-oxopentanoate (R05069, EC 1.1.1.86). Catalysed by ketol-acid reductoisomerase: ilvC.
8) (R)-3-Hydroxy-3-methyl-2-oxopentanoate <=> (R)-2,3-Dihydroxy-3-methylpentanoate. (R)-2,3-Dihydroxy-3-methylpentanoate + NADP+ <=> (R)-3-Hydroxy-3-methyl-2-oxopentanoate + NADPH + H+ (R05068, EC 1.1.1.86). Catalysed by ketol-acid reductoisomerase: ilvC.
9) (R)-2,3-Dihydroxy-3-methylpentanoate <=> (S)-3-Methyl-2-oxopentanoic acid. (R)-2,3-Dihydroxy-3-methylpentanoate <=> (S)-3-Methyl-2-oxopentanoic acid + H2O (R05070, EC 4.2.1.9). Catalysed by dihydroxy-acid dehydratase: ilvD.
10) (S)-3-Methyl-2-oxopentanoic acid <=> L-Isoleucine. Reaction R02199.

Glyoxylate cycle (module M00012, complete in this genome):
1) Acetyl-CoA + Oxaloacetate <=> Citrate. Reaction R00351.
2) Citrate <=> cis-Aconitate. Citrate <=> cis-Aconitate + H2O (R01325, EC 4.2.1.3). Catalysed by aconitate hydratase A / 2-methylisocitrate dehydratase: acnA (AB3K78_05485).
3) cis-Aconitate <=> Isocitrate. Isocitrate <=> cis-Aconitate + H2O (R01900, EC 4.2.1.3). Catalysed by aconitate hydratase A / 2-methylisocitrate dehydratase: acnA.
4) Isocitrate <=> Glyoxylate. Isocitrate <=> Succinate + Glyoxylate (R00479, EC 4.1.3.1). Catalysed by isocitrate/methylisocitrate lyase: AB3K78_02245.
5) Acetyl-CoA + Glyoxylate <=> (S)-Malate. (S)-Malate + CoA <=> Acetyl-CoA + H2O + Glyoxylate (R00472, EC 2.3.3.9). Catalysed by malate synthase: aceB (AB3K78_04360).
6) (S)-Malate <=> Oxaloacetate. (S)-Malate + NAD+ <=> Oxaloacetate + NADH + H+ (R00342, EC 1.1.1.37). Catalysed by malate dehydrogenase: AB3K78_09735.

C5 isoprenoid biosynthesis, non-mevalonate pathway (module M00096, partly present):
1) D-Glyceraldehyde 3-phosphate + Pyruvate <=> 1-Deoxy-D-xylulose 5-phosphate. Pyruvate + D-Glyceraldehyde 3-phosphate <=> 1-Deoxy-D-xylulose 5-phosphate + CO2 (R05636, EC 2.2.1.7). Catalysed by 1-deoxy-D-xylulose-5-phosphate synthase: dxs (AB3K78_05490).
2) 1-Deoxy-D-xylulose 5-phosphate <=> 2-C-Methyl-D-erythritol 4-phosphate. 2-C-Methyl-D-erythritol 4-phosphate + NADP+ <=> 1-Deoxy-D-xylulose 5-phosphate + NADPH + H+ (R05688, EC 1.1.1.267). Catalysed by 1-deoxy-D-xylulose-5-phosphate reductoisomerase: dxr (AB3K78_03170).
3) 2-C-Methyl-D-erythritol 4-phosphate <=> 4-(Cytidine 5'-diphospho)-2-C-methyl-D-erythritol. Reaction R05633.
4) 4-(Cytidine 5'-diphospho)-2-C-methyl-D-erythritol <=> 2-Phospho-4-(cytidine 5'-diphospho)-2-C-methyl-D-erythritol. Reaction R05634.
5) 2-Phospho-4-(cytidine 5'-diphospho)-2-C-methyl-D-erythritol <=> 2-C-Methyl-D-erythritol 2,4-cyclodiphosphate. Reaction R05637.
6) 2-C-Methyl-D-erythritol 2,4-cyclodiphosphate <=> 1-Hydroxy-2-methyl-2-butenyl 4-diphosphate. 2-C-Methyl-D-erythritol 2,4-cyclodiphosphate + 2 Reduced ferredoxin <=> 1-Hydroxy-2-methyl-2-butenyl 4-diphosphate + H2O + 2 Oxidized ferredoxin (R08689, EC 1.17.7.1). Catalysed by (E)-4-hydroxy-3-methylbut-2-enyl-diphosphate synthase: ispG (AB3K78_03195). Alternatively: 1-Hydroxy-2-methyl-2-butenyl 4-diphosphate + H2O + Oxidized flavodoxin <=> 2-C-Methyl-D-erythritol 2,4-cyclodiphosphate + Reduced flavodoxin (R10859, EC 1.17.7.3). Catalysed by (E)-4-hydroxy-3-methylbut-2-enyl-diphosphate synthase: ispG.
7) 1-Hydroxy-2-methyl-2-butenyl 4-diphosphate <=> Isopentenyl diphosphate. Reaction R05884.
8) Isopentenyl diphosphate <=> Dimethylallyl diphosphate (R01123, EC 5.3.3.2). Catalysed by isopentenyl-diphosphate Delta-isomerase: fni (AB3K78_11515).

Ornithine-ammonia cycle (module M00978, partly present):
1) Ammonia <=> L-Glutamine. ATP + L-Glutamate + Ammonia <=> ADP + Orthophosphate + L-Glutamine (R00253, EC 6.3.1.2). Catalysed by glutamine synthetase: AB3K78_10890.
2) L-Glutamine <=> Carbamoyl phosphate. 2 ATP + L-Glutamine + HCO3- + H2O <=> 2 ADP + Orthophosphate + L-Glutamate + Carbamoyl phosphate (R00575, EC 6.3.5.5). Catalysed by carbamoyl-phosphate synthase large subunit: carB (AB3K78_06265); carbamoyl-phosphate synthase small subunit: carA (AB3K78_06270).
3) Carbamoyl phosphate <=> L-Citrulline. Carbamoyl phosphate + L-Ornithine <=> Orthophosphate + L-Citrulline (R01398, EC 2.1.3.3). Catalysed by ornithine carbamoyltransferase: argF (AB3K78_02385).
4) L-Citrulline <=> N-(L-Arginino)succinate. ATP + L-Citrulline + L-Aspartate <=> AMP + Diphosphate + N-(L-Arginino)succinate (R01954, EC 6.3.4.5). Catalysed by argininosuccinate synthase: argG (AB3K78_09730).
5) N-(L-Arginino)succinate <=> L-Arginine. N-(L-Arginino)succinate <=> Fumarate + L-Arginine (R01086, EC 4.3.2.1). Catalysed by argininosuccinate lyase: argH (AB3K78_02390).
6) L-Arginine <=> CO2 + Ammonia. Reaction R13308.

Threonine biosynthesis, aspartate => homoserine => threonine (module M00018, partly present):
1) L-Aspartate <=> 4-Phospho-L-aspartate. Reaction R00480.
2) 4-Phospho-L-aspartate <=> L-Aspartate 4-semialdehyde. Reaction R02291.
3) L-Aspartate 4-semialdehyde <=> L-Homoserine. L-Homoserine + NAD+ <=> L-Aspartate 4-semialdehyde + NADH + H+ (R01773, EC 1.1.1.3). Catalysed by homoserine dehydrogenase: AB3K78_08855. Alternatively: L-Homoserine + NADP+ <=> L-Aspartate 4-semialdehyde + NADPH + H+ (R01775, EC 1.1.1.3). Catalysed by homoserine dehydrogenase: AB3K78_08855.
4) L-Homoserine <=> O-Phospho-L-homoserine. ATP + L-Homoserine <=> ADP + O-Phospho-L-homoserine (R01771, EC 2.7.1.39). Catalysed by homoserine kinase: thrB (AB3K78_03445).
5) O-Phospho-L-homoserine <=> L-Threonine. O-Phospho-L-homoserine + H2O <=> L-Threonine + Orthophosphate (R01466, EC 4.2.3.1). Catalysed by threonine synthase: thrC (AB3K78_03790).

Further reactions:
  (R)-Mevalonate <=> (R)-5-Phosphomevalonate. ATP + (R)-Mevalonate <=> ADP + (R)-5-Phosphomevalonate (R02245, EC 2.7.1.36). Catalysed by mevalonate kinase: mvk (AB3K78_11500).
  Isochorismate <=> 2-Succinyl-5-enolpyruvyl-6-hydroxy-3-cyclohexene-1-carboxylate. Isochorismate + 2-Oxoglutarate <=> 2-Succinyl-5-enolpyruvyl-6-hydroxy-3-cyclohexene-1-carboxylate + CO2 (R08165, EC 2.2.1.9). Catalysed by 2-succinyl-5-enolpyruvyl-6-hydroxy-3-cyclohexene-1-carboxylate synthase: menD (AB3K78_16455).
  5-Phospho-alpha-D-ribose 1-diphosphate <=> 1-(5-Phospho-D-ribosyl)-ATP. 1-(5-Phospho-D-ribosyl)-ATP + Diphosphate <=> ATP + 5-Phospho-alpha-D-ribose 1-diphosphate (R01071, EC 2.4.2.17). Catalysed by ATP phosphoribosyltransferase: hisG (AB3K78_04685).
  Phosphoribosyl-AMP <=> 5-(5-Phospho-D-ribosylaminoformimino)-1-(5-phosphoribosyl)-imidazole-4-carboxamide. Phosphoribosyl-AMP + H2O <=> 5-(5-Phospho-D-ribosylaminoformimino)-1-(5-phosphoribosyl)-imidazole-4-carboxamide (R04037, EC 3.5.4.19). Catalysed by phosphoribosyl-AMP cyclohydrolase: hisI (AB3K78_04695).
  N-(5'-Phospho-D-1'-ribulosylformimino)-5-amino-1-(5''-phospho-D-ribosyl)-4-imidazolecarboxamide <=> D-erythro-1-(Imidazol-4-yl)glycerol 3-phosphate. N-(5'-Phospho-D-1'-ribulosylformimino)-5-amino-1-(5''-phospho-D-ribosyl)-4-imidazolecarboxamide + L-Glutamine <=> D-erythro-1-(Imidazol-4-yl)glycerol 3-phosphate + 1-(5'-Phosphoribosyl)-5-amino-4-imidazolecarboxamide + L-Glutamate (R04558, EC 4.3.2.10). Catalysed by imidazole glycerol-phosphate synthase subunit HisF: hisF (AB3K78_04690); imidazole glycerol-phosphate synthase subunit HisH: hisH (AB3K78_07890).
  L-Glutamate <=> L-Glutamyl-tRNA(Glu). tRNA(Glu) + L-Glutamate + ATP <=> L-Glutamyl-tRNA(Glu) + Diphosphate + AMP (R05578, EC 6.1.1.17). Catalysed by glutamyl-tRNA synthetase: gltX (AB3K78_04280), gluQRS (AB3K78_04985).
  5-Aminolevulinate <=> Porphobilinogen. 2 5-Aminolevulinate <=> Porphobilinogen + 2 H2O (R00036, EC 4.2.1.24). Catalysed by porphobilinogen synthase: hemB (AB3K78_11945).
  Porphobilinogen <=> Hydroxymethylbilane. 4 Porphobilinogen + H2O <=> Hydroxymethylbilane + 4 Ammonia (R00084, EC 2.5.1.61). Catalysed by hydroxymethylbilane synthase: hemC (AB3K78_11955).
  Uroporphyrinogen III <=> Coproporphyrinogen III. Uroporphyrinogen III <=> Coproporphyrinogen III + 4 CO2 (R03197, EC 4.1.1.37). Catalysed by uroporphyrinogen decarboxylase: hemE (AB3K78_11975).
  Glycine <=> L-Serine. 5,10-Methylenetetrahydrofolate + Glycine + H2O <=> Tetrahydrofolate + L-Serine (R00945, EC 2.1.2.1). Catalysed by glycine hydroxymethyltransferase: glyA (AB3K78_00980).
  Glycine <=> Ammonia. Glycine + Tetrahydrofolate + NAD+ <=> 5,10-Methylenetetrahydrofolate + Ammonia + CO2 + NADH + H+ (R01221, EC 1.4.1.27). Catalysed by dihydrolipoyl dehydrogenase: lpdA (AB3K78_05410); glycine cleavage system H protein: gcvH (AB3K78_02205).
  GTP <=> 2,5-Diamino-6-(5-phospho-D-ribosylamino)pyrimidin-4(3H)-one. GTP + 4 H2O <=> Formate + 2,5-Diamino-6-(5-phospho-D-ribosylamino)pyrimidin-4(3H)-one + 2 Orthophosphate (R00425, EC 3.5.4.25). Catalysed by 3,4-dihydroxy 2-butanone 4-phosphate synthase / GTP cyclohydrolase II: ribA (AB3K78_13345).
  2,5-Diamino-6-(5-phospho-D-ribosylamino)pyrimidin-4(3H)-one <=> 5-Amino-6-(5'-phosphoribosylamino)uracil. 2,5-Diamino-6-(5-phospho-D-ribosylamino)pyrimidin-4(3H)-one + H2O <=> 5-Amino-6-(5'-phosphoribosylamino)uracil + Ammonia (R03459, EC 3.5.4.26). Catalysed by diaminohydroxyphosphoribosylaminopyrimidine deaminase / 5-amino-6-(5-phosphoribosylamino)uracil reductase: ribD (AB3K78_13335).
  5-Amino-6-(5'-phosphoribosylamino)uracil <=> 5-Amino-6-(5'-phospho-D-ribitylamino)uracil. 5-Amino-6-(5'-phospho-D-ribitylamino)uracil + NADP+ <=> 5-Amino-6-(5'-phosphoribosylamino)uracil + NADPH + H+ (R03458, EC 1.1.1.193). Catalysed by diaminohydroxyphosphoribosylaminopyrimidine deaminase / 5-amino-6-(5-phosphoribosylamino)uracil reductase: ribD.
  D-Ribulose 5-phosphate <=> L-3,4-Dihydroxybutan-2-one 4-phosphate. D-Ribulose 5-phosphate <=> L-3,4-Dihydroxybutan-2-one 4-phosphate + Formate (R07281, EC 4.1.99.12). Catalysed by 3,4-dihydroxy 2-butanone 4-phosphate synthase / GTP cyclohydrolase II: ribA.
  Indoleglycerol phosphate <=> Indole. Indoleglycerol phosphate <=> Indole + D-Glyceraldehyde 3-phosphate (R02340, EC 4.2.1.20). Catalysed by tryptophan synthase alpha chain: trpA (AB3K78_04725).
  L-Methionine <=> S-Adenosyl-L-methionine. Orthophosphate + Diphosphate + S-Adenosyl-L-methionine <=> ATP + L-Methionine + H2O (R00177, EC 2.5.1.6). Catalysed by S-adenosylmethionine synthetase: metK (AB3K78_04600).
  (2S,4S)-4-Hydroxy-2,3,4,5-tetrahydrodipicolinate <=> 2,3,4,5-Tetrahydrodipicolinate. 2,3,4,5-Tetrahydrodipicolinate + NAD+ + H2O <=> (2S,4S)-4-Hydroxy-2,3,4,5-tetrahydrodipicolinate + NADH + H+ (R04198, EC 1.17.1.8). Catalysed by 4-hydroxy-tetrahydrodipicolinate reductase: dapB (AB3K78_08120).
  (2S,4S)-4-Hydroxy-2,3,4,5-tetrahydrodipicolinate <=> 2,3,4,5-Tetrahydrodipicolinate. 2,3,4,5-Tetrahydrodipicolinate + NADP+ + H2O <=> (2S,4S)-4-Hydroxy-2,3,4,5-tetrahydrodipicolinate + NADPH + H+ (R04199, EC 1.17.1.8). Catalysed by 4-hydroxy-tetrahydrodipicolinate reductase: dapB.
  meso-2,6-Diaminoheptanedioate <=> L-Lysine. meso-2,6-Diaminoheptanedioate <=> L-Lysine + CO2 (R00451, EC 4.1.1.20). Catalysed by diaminopimelate decarboxylase: lysA (AB3K78_00045), lysA (AB3K78_03435), lysA (AB3K78_08800).
  2-Dehydro-3-deoxy-D-arabino-heptonate 7-phosphate <=> 3-Dehydroquinate. 2-Dehydro-3-deoxy-D-arabino-heptonate 7-phosphate <=> 3-Dehydroquinate + Orthophosphate (R03083, EC 4.2.3.4). Catalysed by 3-dehydroquinate synthase: aroB (AB3K78_06365).
  3-Dehydroquinate <=> 3-Dehydroshikimate. 3-Dehydroquinate <=> 3-Dehydroshikimate + H2O (R03084, EC 4.2.1.10). Catalysed by 3-dehydroquinate dehydratase II: aroQ (AB3K78_03285).
  5-O-(1-Carboxyvinyl)-3-phosphoshikimate <=> Chorismate. 5-O-(1-Carboxyvinyl)-3-phosphoshikimate <=> Chorismate + Orthophosphate (R01714, EC 4.2.3.5). Catalysed by chorismate synthase: aroC (AB3K78_06375).
  (R)-5-Diphosphomevalonate <=> Isopentenyl diphosphate. ATP + (R)-5-Diphosphomevalonate <=> ADP + Orthophosphate + Isopentenyl diphosphate + CO2 (R01121, EC 4.1.1.33). Catalysed by diphosphomevalonate decarboxylase: mvaD (AB3K78_11505).
  L-Serine <=> O-Acetyl-L-serine. L-Serine + Acetyl-CoA <=> O-Acetyl-L-serine + CoA (R00586, EC 2.3.1.30). Catalysed by serine O-acetyltransferase: epsC (AB3K78_03470).
  Indoleglycerol phosphate <=> L-Tryptophan. L-Serine + Indoleglycerol phosphate <=> L-Tryptophan + D-Glyceraldehyde 3-phosphate + H2O (R02722, EC 4.2.1.20). Catalysed by tryptophan synthase alpha chain: trpA.
  3-Methyl-2-oxobutanoic acid <=> 2-Dehydropantoate. 5,10-Methylenetetrahydrofolate + 3-Methyl-2-oxobutanoic acid + H2O <=> Tetrahydrofolate + 2-Dehydropantoate (R01226, EC 2.1.2.11). Catalysed by 3-methyl-2-oxobutanoate hydroxymethyltransferase: panB (AB3K78_12060).
  (R)-Pantoate + beta-Alanine <=> Pantothenate. ATP + (R)-Pantoate + beta-Alanine <=> AMP + Diphosphate + Pantothenate (R02473, EC 6.3.2.1). Catalysed by pantoate--beta-alanine ligase: panC (AB3K78_12065).
  Prephenate <=> Phenylpyruvate. Prephenate <=> Phenylpyruvate + H2O + CO2 (R01373, EC 4.2.1.51). Catalysed by prephenate dehydratase: pheA (AB3K78_00210).
  alpha-Isopropylmalate <=> 2-Isopropylmaleate. alpha-Isopropylmalate <=> 2-Isopropylmaleate + H2O (R03968, EC 4.2.1.33). Catalysed by 3-isopropylmalate/(R)-2-methylmalate dehydratase large subunit: leuC (AB3K78_03835); 3-isopropylmalate/(R)-2-methylmalate dehydratase small subunit: leuD (AB3K78_03840).
  (2R,3S)-3-Isopropylmalate <=> 2-Isopropylmaleate. (2R,3S)-3-Isopropylmalate <=> 2-Isopropylmaleate + H2O (R04001, EC 4.2.1.33). Catalysed by 3-isopropylmalate/(R)-2-methylmalate dehydratase large subunit: leuC; 3-isopropylmalate/(R)-2-methylmalate dehydratase small subunit: leuD.
  L-Arogenate <=> L-Phenylalanine. L-Arogenate <=> L-Phenylalanine + H2O + CO2 (R00691, EC 4.2.1.51). Catalysed by prephenate dehydratase: pheA.
  Ultra-long-chain mono-unsaturated 3-oxo-fatty acyl-[acyl-carrier protein] <=> Ultra-long-chain mono-unsaturated (3R)-3-hydroxyacyl-[acyl-carrier protein]. Ultra-long-chain mono-unsaturated (3R)-3-hydroxyacyl-[acyl-carrier protein] + NADP+ <=> Ultra-long-chain mono-unsaturated 3-oxo-fatty acyl-[acyl-carrier protein] + NADPH + H+ (R13267, EC 1.1.1.-). Catalysed by meromycolic acid 3-oxoacyl-[acyl-carrier protein] reductase: fabG (AB3K78_06040).
  Ultra-long-chain di-unsaturated 3-oxo-fatty acyl-[acyl-carrier protein] <=> Ultra-long-chain di-unsaturated (3R)-3-hydroxyacyl-[acyl-carrier protein]. Ultra-long-chain di-unsaturated (3R)-3-hydroxyacyl-[acyl-carrier protein] + NADP+ <=> Ultra-long-chain di-unsaturated 3-oxo-fatty acyl-[acyl-carrier protein] + NADPH + H+ (R13271, EC 1.1.1.-). Catalysed by meromycolic acid 3-oxoacyl-[acyl-carrier protein] reductase: fabG.
  Acetyl-CoA <=> Malonyl-CoA. ATP + Acetyl-CoA + HCO3- <=> ADP + Orthophosphate + Malonyl-CoA (R00742, EC 6.4.1.2). Catalysed by acetyl-CoA/propionyl-CoA/long-chain acyl-CoA carboxylase, biotin carboxylase, biotin carboxyl carrier protein: AB3K78_12095.
  Acetaldehyde <=> Acetate. Acetaldehyde + NAD+ + H2O <=> Acetate + NADH + H+ (R00710, EC 1.2.1.3). Catalysed by aldehyde dehydrogenase (NAD+): AB3K78_01745.
  Malonyl-CoA <=> Dodecanoyl-[acyl-carrier protein]. Malonyl-CoA + Acetyl-CoA <=> Dodecanoyl-[acyl-carrier protein] (R11671). Catalysed by 3-oxoacyl-[acyl-carrier protein] reductase: AB3K78_01875.
  Pyruvate <=> Phosphoenolpyruvate. ATP + Pyruvate <=> ADP + Phosphoenolpyruvate (R00200, EC 2.7.1.40). Catalysed by pyruvate kinase: pyk (AB3K78_04735).
  Pyruvate <=> Acetyl-CoA. Pyruvate + CoA + NAD+ <=> Acetyl-CoA + CO2 + NADH + H+ (R00209, EC 1.2.1.104). Catalysed by pyruvate dehydrogenase E1 component: aceE (AB3K78_06105); dihydrolipoyl dehydrogenase: lpdA.
  Sinapyl alcohol <=> Syringyl lignin (R03919, EC 1.11.1.21). Catalysed by catalase-peroxidase: katG (AB3K78_14160).
  Dopamine <=> 3,4-Dihydroxyphenylacetaldehyde. Dopamine + H2O + Oxygen <=> 3,4-Dihydroxyphenylacetaldehyde + Ammonia + Hydrogen peroxide (R04300, EC 1.4.3.21). Catalysed by primary-amine oxidase: AB3K78_05650.
  Coniferyl alcohol <=> Guaiacyl lignin (R02596, EC 1.11.1.21). Catalysed by catalase-peroxidase: katG.
  4-Coumaryl alcohol <=> p-Hydroxyphenyl lignin (R04007, EC 1.11.1.21). Catalysed by catalase-peroxidase: katG.
  L-Valine <=> 3-Methyl-2-oxobutanoic acid. L-Valine + Pyruvate <=> 3-Methyl-2-oxobutanoic acid + L-Alanine (R01215, EC 2.6.1.66). Catalysed by alanine-synthesizing transaminase: AB3K78_13230.
  2-Oxoglutarate <=> Succinyl-CoA. 2-Oxoglutarate + CoA + NAD+ <=> Succinyl-CoA + CO2 + NADH + H+ (R08549, EC 1.2.1.105). Catalysed by dihydrolipoyl dehydrogenase: lpdA.
  L-Glutamate <=> 2-Oxoglutarate. 2 L-Glutamate + NADP+ <=> L-Glutamine + 2-Oxoglutarate + NADPH + H+ (R00114, EC 1.4.1.13). Catalysed by glutamate synthase (NADPH) large chain: gltB (AB3K78_05140).
  Uroporphyrinogen I <=> Coproporphyrinogen I. Uroporphyrinogen I <=> Coproporphyrinogen I + 4 CO2 (R04972, EC 4.1.1.37). Catalysed by uroporphyrinogen decarboxylase: hemE.
  3-Phospho-D-glycerate <=> 3-Phosphonooxypyruvate. 3-Phospho-D-glycerate + NAD+ <=> 3-Phosphonooxypyruvate + NADH + H+ (R01513, EC 1.1.1.95). Catalysed by D-3-phosphoglycerate dehydrogenase / 2-oxoglutarate reductase: serA (AB3K78_08170).
  L-Serine <=> Pyruvate. L-Serine <=> Pyruvate + Ammonia (R00220, EC 4.3.1.19). Catalysed by threonine dehydratase: ilvA (AB3K78_01760).
  L-Serine <=> O-Phospho-L-serine. O-Phospho-L-serine + H2O <=> L-Serine + Orthophosphate (R00582, EC 3.1.3.3). Catalysed by phosphoserine phosphatase: serB (AB3K78_06050).
  O-Phospho-L-serine <=> 3-Phosphonooxypyruvate. O-Phospho-L-serine + 2-Oxoglutarate <=> 3-Phosphonooxypyruvate + L-Glutamate (R04173, EC 2.6.1.52). Catalysed by phosphoserine aminotransferase: serC (AB3K78_00615).
  2-(2'-Methylthio)ethylmalic acid <=> 3-(2'-Methylthio)ethylmalic acid (R08620, EC 4.2.1.170). Catalysed by 3-isopropylmalate/(R)-2-methylmalate dehydratase large subunit: leuC.
  L-Homocysteine <=> L-Methionine. 5-Methyltetrahydropteroyltri-L-glutamate + L-Homocysteine <=> Tetrahydropteroyltri-L-glutamate + L-Methionine (R04405, EC 2.1.1.14). Catalysed by 5-methyltetrahydropteroyltriglutamate--homocysteine methyltransferase: metE (AB3K78_07940).
  2-Phospho-D-glycerate <=> Phosphoenolpyruvate. 2-Phospho-D-glycerate <=> Phosphoenolpyruvate + H2O (R00658, EC 4.2.1.11). Catalysed by enolase 1/2/3: eno (AB3K78_08665).
  Ammonia <=> L-Glutamine. L-Glutamine + H2O <=> L-Glutamate + Ammonia (R00256, EC 3.5.1.2, 6.3.5.5). Catalysed by carbamoyl-phosphate synthase large subunit: carB; carbamoyl-phosphate synthase small subunit: carA; phosphoribosylformylglycinamidine synthase subunit PurQ / glutaminase: purQ (AB3K78_11935).
  L-Proline <=> (S)-1-Pyrroline-5-carboxylate. L-Proline + NAD+ <=> (S)-1-Pyrroline-5-carboxylate + NADH + H+ (R01248, EC 1.5.1.2). Catalysed by pyrroline-5-carboxylate reductase: proC (AB3K78_00310).
  L-Proline <=> (S)-1-Pyrroline-5-carboxylate. L-Proline + NADP+ <=> (S)-1-Pyrroline-5-carboxylate + NADPH + H+ (R01251, EC 1.5.1.2). Catalysed by pyrroline-5-carboxylate reductase: proC.
  ATP + Glycerol <=> ADP + sn-Glycerol 3-phosphate (R00847, EC 2.7.1.30). Catalysed by glycerol kinase: glpK (AB3K78_14660).
  Links D-Glyceraldehyde and D-Glycerate. D-Glyceraldehyde + NAD+ + H2O <=> D-Glycerate + NADH + H+ (R01752, EC 1.2.1.3). Catalysed by aldehyde dehydrogenase (NAD+): AB3K78_01745.
  ADP <=> ATP. ATP + NDP <=> ADP + Nucleoside triphosphate (R00331, EC 2.7.4.6). Catalysed by nucleoside-diphosphate kinase: ndk (AB3K78_05770).
  N-Acetyl-L-glutamate 5-semialdehyde <=> N-Acetyl-L-glutamate 5-phosphate. N-Acetyl-L-glutamate 5-semialdehyde + Orthophosphate + NADP+ <=> N-Acetyl-L-glutamate 5-phosphate + NADPH + H+ (R03443, EC 1.2.1.38). Catalysed by N-acetyl-gamma-glutamyl-phosphate reductase: argC (AB3K78_07710).
  N-Methylputrescine <=> 1-Methylpyrrolinium. N-Methylputrescine + Oxygen + H+ <=> 1-Methylpyrrolinium + Hydrogen peroxide + Ammonia (R04027, EC 1.4.3.21). Catalysed by primary-amine oxidase: AB3K78_05650.
  D-Ribulose 5-phosphate <=> D-Xylulose 5-phosphate (R01529, EC 5.1.3.1). Catalysed by ribulose-phosphate 3-epimerase: rpe (AB3K78_04675).
  D-Glyceraldehyde 3-phosphate <=> Glycerone phosphate (R01015, EC 5.3.1.1). Catalysed by triosephosphate isomerase (TIM): tpiA (AB3K78_05880).
  D-Glyceraldehyde 3-phosphate + D-Fructose 6-phosphate <=> D-Erythrose 4-phosphate + D-Xylulose 5-phosphate. D-Fructose 6-phosphate + D-Glyceraldehyde 3-phosphate <=> D-Erythrose 4-phosphate + D-Xylulose 5-phosphate (R01067, EC 2.2.1.1). Catalysed by transketolase: tkt (AB3K78_05920).
  D-Glyceraldehyde 3-phosphate + Sedoheptulose 7-phosphate <=> D-Xylulose 5-phosphate + D-Ribose 5-phosphate. Sedoheptulose 7-phosphate + D-Glyceraldehyde 3-phosphate <=> D-Ribose 5-phosphate + D-Xylulose 5-phosphate (R01641, EC 2.2.1.1). Catalysed by transketolase: tkt.
  D-Fructose 6-phosphate <=> D-Fructose 1,6-bisphosphate. D-Fructose 1,6-bisphosphate + H2O <=> D-Fructose 6-phosphate + Orthophosphate (R00762, EC 3.1.3.11). Catalysed by fructose-1,6-bisphosphatase II: glpX (AB3K78_02075).
  NDP-4-oxo-6-deoxy-D-mannose <=> NDP-2,6-dideoxy-D-glycero-hex-2-enos-4-ulose (R11431). Catalysed by NDP-hexose 2,3-dehydratase: AB3K78_02995.
  2-Oxoadipate <=> Glutaryl-CoA. 2-Oxoadipate + CoA + NAD+ <=> Glutaryl-CoA + CO2 + NADH + H+ (R01933, EC 1.2.1.-). Catalysed by dihydrolipoyl dehydrogenase: lpdA.
  Indole <=> L-Tryptophan. L-Serine + Indole <=> L-Tryptophan + H2O (R00674, EC 4.2.1.20). Catalysed by tryptophan synthase alpha chain: trpA.
  Agmatine <=> Putrescine. Agmatine + H2O <=> Putrescine + Urea (R01157, EC 3.5.3.11). Catalysed by agmatinase: AB3K78_00080.
  Propanoyl-CoA <=> (S)-Methylmalonyl-CoA. ATP + Propanoyl-CoA + HCO3- <=> ADP + Orthophosphate + (S)-Methylmalonyl-CoA (R01859, EC 6.4.1.3). Catalysed by acetyl-CoA/propionyl-CoA/long-chain acyl-CoA carboxylase, biotin carboxylase, biotin carboxyl carrier protein: AB3K78_12095.
  D-Glucono-1,5-lactone 6-phosphate <=> 6-Phospho-D-gluconate. D-Glucono-1,5-lactone 6-phosphate + H2O <=> 6-Phospho-D-gluconate (R02035, EC 3.1.1.31). Catalysed by 6-phosphogluconolactonase: pgl (AB3K78_05895).
  6-Phospho-D-gluconate <=> D-Ribulose 5-phosphate. 6-Phospho-D-gluconate + NADP+ <=> D-Ribulose 5-phosphate + CO2 + NADPH + H+ (R01528, EC 1.1.1.44). Catalysed by 6-phosphogluconate dehydrogenase: gndA (AB3K78_08700).
  6-Phospho-D-gluconate <=> D-Ribulose 5-phosphate. 6-Phospho-D-gluconate + NAD+ <=> D-Ribulose 5-phosphate + CO2 + NADH + H+ (R10221, EC 1.1.1.343). Catalysed by 6-phosphogluconate dehydrogenase: gndA.
  L-Homoserine <=> O-Succinyl-L-homoserine. Succinyl-CoA + L-Homoserine <=> CoA + O-Succinyl-L-homoserine (R01777, EC 2.3.1.46). Catalysed by homoserine O-acetyltransferase/O-succinyltransferase: metX (AB3K78_10205).
  Succinate <=> Succinyl-CoA. ATP + Succinate + CoA <=> ADP + Orthophosphate + Succinyl-CoA (R00405, EC 6.2.1.5). Catalysed by succinyl-CoA synthetase alpha subunit: sucD (AB3K78_10380); succinyl-CoA synthetase beta subunit: sucC (AB3K78_10385).
  Succinate <=> Fumarate. Quinone + Succinate <=> Hydroquinone + Fumarate (R02164, EC 1.3.5.1). Catalysed by succinate dehydrogenase membrane anchor subunit: sdhD (AB3K78_12360).
  L-Threonine <=> 2-Oxobutanoate. L-Threonine <=> 2-Oxobutanoate + Ammonia (R00996, EC 4.3.1.19). Catalysed by threonine dehydratase: ilvA.
  Aminofructose 6-phosphate <=> Iminoerythrose 4-phosphate. Aminofructose 6-phosphate + D-Ribose 5-phosphate <=> Iminoerythrose 4-phosphate + Sedoheptulose 7-phosphate (R06590, EC 2.2.1.1). Catalysed by transketolase: tkt.
  Cadaverine <=> 5-Aminopentanal. Cadaverine + H2O + Oxygen <=> 5-Aminopentanal + Ammonia + Hydrogen peroxide (R06740, EC 1.4.3.21). Catalysed by primary-amine oxidase: AB3K78_05650.
  IMP <=> 1-(5'-Phosphoribosyl)-5-formamido-4-imidazolecarboxamide. IMP + H2O <=> 1-(5'-Phosphoribosyl)-5-formamido-4-imidazolecarboxamide (R01127, EC 3.5.4.10). Catalysed by phosphoribosylaminoimidazolecarboxamide formyltransferase / IMP cyclohydrolase: purH (AB3K78_10285).
  Xanthosine 5'-phosphate <=> Xanthine. Xanthosine 5'-phosphate + Diphosphate <=> Xanthine + 5-Phospho-alpha-D-ribose 1-diphosphate (R02142, EC 2.4.2.8). Catalysed by hypoxanthine phosphoribosyltransferase: hpt (AB3K78_11230).
  5-Phosphoribosylamine <=> 5-Phospho-alpha-D-ribose 1-diphosphate. 5-Phosphoribosylamine + Diphosphate + L-Glutamate <=> L-Glutamine + 5-Phospho-alpha-D-ribose 1-diphosphate + H2O (R01072, EC 2.4.2.14). Catalysed by amidophosphoribosyltransferase: purF (AB3K78_11890).
  beta-D-Glucose <=> beta-D-Glucose 6-phosphate. Polyphosphate + beta-D-Glucose <=> Polyphosphate + beta-D-Glucose 6-phosphate (R02187, EC 2.7.1.63). Catalysed by polyphosphate glucokinase: ppgK (AB3K78_09760).
  alpha-D-Glucose <=> alpha-D-Glucose 6-phosphate. Polyphosphate + alpha-D-Glucose <=> Polyphosphate + alpha-D-Glucose 6-phosphate (R02189, EC 2.7.1.63). Catalysed by polyphosphate glucokinase: ppgK.
  5-Phosphoribosylamine <=> 5'-Phosphoribosylglycinamide. ATP + 5-Phosphoribosylamine + Glycine <=> ADP + Orthophosphate + 5'-Phosphoribosylglycinamide (R04144, EC 6.3.4.13). Catalysed by phosphoribosylamine---glycine ligase: purD (AB3K78_11910).
  5'-Phosphoribosylglycinamide <=> 5'-Phosphoribosyl-N-formylglycinamide. 10-Formyltetrahydrofolate + 5'-Phosphoribosylglycinamide <=> Tetrahydrofolate + 5'-Phosphoribosyl-N-formylglycinamide (R04325, EC 2.1.2.2). Catalysed by phosphoribosylglycinamide formyltransferase 1: purN (AB3K78_10290).
  5'-Phosphoribosyl-N-formylglycinamide <=> 2-(Formamido)-N1-(5'-phosphoribosyl)acetamidine. ATP + 5'-Phosphoribosyl-N-formylglycinamide + L-Glutamine + H2O <=> ADP + Orthophosphate + 2-(Formamido)-N1-(5'-phosphoribosyl)acetamidine + L-Glutamate (R04463, EC 6.3.5.3). Catalysed by phosphoribosylformylglycinamidine synthase subunit PurS: purS (AB3K78_11930); phosphoribosylformylglycinamidine synthase subunit PurQ / glutaminase: purQ; phosphoribosylformylglycinamidine synthase subunit PurL: purL (AB3K78_00840).
  2-(Formamido)-N1-(5'-phosphoribosyl)acetamidine <=> Aminoimidazole ribotide. ATP + 2-(Formamido)-N1-(5'-phosphoribosyl)acetamidine <=> ADP + Orthophosphate + Aminoimidazole ribotide (R04208, EC 6.3.3.1). Catalysed by phosphoribosylformylglycinamidine cyclo-ligase: purM (AB3K78_11885).
  1-(5-Phospho-D-ribosyl)-5-amino-4-imidazolecarboxylate <=> 1-(5'-Phosphoribosyl)-5-amino-4-(N-succinocarboxamide)-imidazole. ATP + 1-(5-Phospho-D-ribosyl)-5-amino-4-imidazolecarboxylate + L-Aspartate <=> ADP + Orthophosphate + 1-(5'-Phosphoribosyl)-5-amino-4-(N-succinocarboxamide)-imidazole (R04591, EC 6.3.2.6). Catalysed by phosphoribosylaminoimidazole-succinocarboxamide synthase: AB3K78_11915.
  1-(5'-Phosphoribosyl)-5-amino-4-(N-succinocarboxamide)-imidazole <=> 1-(5'-Phosphoribosyl)-5-amino-4-imidazolecarboxamide. 1-(5'-Phosphoribosyl)-5-amino-4-(N-succinocarboxamide)-imidazole <=> Fumarate + 1-(5'-Phosphoribosyl)-5-amino-4-imidazolecarboxamide (R04559, EC 4.3.2.2). Catalysed by adenylosuccinate lyase: purB (AB3K78_14240).
  1-(5'-Phosphoribosyl)-5-amino-4-imidazolecarboxamide <=> 1-(5'-Phosphoribosyl)-5-formamido-4-imidazolecarboxamide. 10-Formyltetrahydrofolate + 1-(5'-Phosphoribosyl)-5-amino-4-imidazolecarboxamide <=> Tetrahydrofolate + 1-(5'-Phosphoribosyl)-5-formamido-4-imidazolecarboxamide (R04560, EC 2.1.2.3). Catalysed by phosphoribosylaminoimidazolecarboxamide formyltransferase / IMP cyclohydrolase: purH.
  Very-long-chain acyl-CoA <=> Very-long-chain alpha-carboxyacyl-CoA. ATP + Very-long-chain acyl-CoA + HCO3- <=> ADP + Orthophosphate + Very-long-chain alpha-carboxyacyl-CoA (R13256, EC 6.4.1.-). Catalysed by acetyl-CoA/propionyl-CoA/long-chain acyl-CoA carboxylase, biotin carboxylase, biotin carboxyl carrier protein: AB3K78_12095.
  Links Very-long-chain (3R)-3-hydroxyacyl-[acyl-carrier protein] and Very-long-chain 3-oxoacyl-[acyl-carrier protein]. Very-long-chain (3R)-3-hydroxyacyl-[acyl-carrier protein] + NADP+ <=> Very-long-chain 3-oxoacyl-[acyl-carrier protein] + NADPH + H+ (R13263, EC 1.1.1.-). Catalysed by meromycolic acid 3-oxoacyl-[acyl-carrier protein] reductase: fabG.
  (S)-3-Methyl-2-oxopentanoic acid + Enzyme N6-(lipoyl)lysine <=> [Dihydrolipoyllysine-residue (2-methylpropanoyl)transferase] S-(2-methylbutanoyl)dihydrolipoyllysine + CO2 (R04225, EC 1.2.4.4). Catalysed by 2-oxoisovalerate dehydrogenase E1 component subunit alpha: AB3K78_14195; 2-oxoisovalerate dehydrogenase E1 component subunit beta: AB3K78_14190.
  Enzyme N6-(dihydrolipoyl)lysine + NAD+ <=> Enzyme N6-(lipoyl)lysine + NADH + H+ (R07618, EC 1.8.1.4). Catalysed by dihydrolipoyl dehydrogenase: lpdA.

Modules complete in this genome:
  Valine/isoleucine biosynthesis, pyruvate => valine / 2-oxobutanoate => isoleucine (M00019)
  Glyoxylate cycle (M00012)
  C5 isoprenoid biosynthesis, mevalonate pathway (M00095)
